Pathway: Protein processing in endoplasmic reticulum - Bacillus subtilis QB928
KEGG pathway bsq04141
Organism: Bacillus subtilis QB928 (Prokaryotes > Bacteria > Bacilli > Bacillus)
Projected from a reference pathway through KEGG orthologs, so not all of it need apply to this organism.
Class: Genetic Information Processing > Folding, sorting and degradation

The endoplasmic reticulum (ER) is a subcellular organelle where proteins are folded with the help of lumenal chaperones. Newly synthesized peptides enter the ER via the sec61 pore and are glycosylated. Correctly folded proteins are packaged into transport vesicles that shuttle them to the Golgi complex. Misfolded proteins are retained within the ER lumen in complex with molecular chaperones. Proteins that are terminally misfolded bind to BiP and are directed toward degradation through the proteasome in a process called ER-associated degradation (ERAD). Accumulation of misfolded proteins in the ER causes ER stress and activates a signaling pathway called the unfolded protein response (UPR). In certain severe situations, however, the protective mechanisms activated by the UPR are not sufficient to restore normal ER function and cells die by apoptosis.

[Genes]
* htpG (B657_39820): Class III heat-shock protein (molecularchaperone) [K04079]
* cotP (B657_05550): Spore coat protein [K13993]
* yocM (B657_19260): Putative spore coat protein [K13993]
